Pathway: Cobalamin transport and metabolism - Sulfitobacter sp. TCYB15
KEGG pathway suly04980
Organism: Sulfitobacter sp. TCYB15 (Prokaryotes > Bacteria > Alphaproteobacteria > Sulfitobacter)
Derived from the reference map by orthology, which does not show that the pathway is active here.
Only part of this genome's gene assignments is listed here.
Class: Organismal Systems > Digestive system

[Interactions and regulation (reference wiring, genes placed by orthology)]
* Cobamide coenzyme activates scpA.
* Cobamide coenzyme binds meaB.
* meaB binds scpA.

[Genes]
* scpA (ABM428_06520): methylmalonyl-CoA mutase [K01847; EC 5.4.99.2]
* meaB (ABM428_04235): GTPase [K07588; EC 3.6.5.-]
